Cysteine and methionine metabolism in Gardnerella vaginalis
Subsystem of 2702.468 (emmamglass/bacterialvaginosis_interactions), a genome-scale metabolic model of Gardnerella vaginalis. It holds 20 reactions and 20 genes.
The model file names no subsystems; reactions are grouped by the subsystem or pathway that their identifiers have in BiGG, VMH, KEGG or MetaCyc, so a group may be only a fragment of its pathway.
The model names genes by KEGG entries, such as gva:HMPREF0424_0584. These are probably homologs, not this organism's own genes.

- (2R)-3-Sulfolactate + NAD <=> 3-Sulfopyruvate + NADH + H+ in the cytosol. (R)-2-hydroxyacid:NAD+ oxidoreductase (EC 1.1.1.272, 1.1.1.337), encoded by gva:HMPREF0424_0584.
- L-Cysteate + 2-Oxoglutarate <=> L-Glutamate + 3-Sulfopyruvate in the cytosol. L-Cysteate:2-oxoglutarate aminotransferase (EC 2.6.1.1), encoded by gva:HMPREF0424_1220.
- 3-Sulfinoalanine + 2-Oxoglutarate <=> 3-Sulfinopyruvate + L-Glutamate in the cytosol. 3-Sulfino-L-Alanine:2-Oxoglutarate Aminotransferase (EC 2.6.1.1), encoded by gva:HMPREF0424_1220.
- Mercaptopyruvate + L-Glutamate <=> L-Cysteine + 2-Oxoglutarate in the cytosol. CGT (EC 2.6.1.1, 2.6.1.3), encoded by gva:HMPREF0424_1220.
- L-Serine <=> Dehydroalanine + H2O in the cytosol. L-Serine hydro-lyase (deaminating) (EC 4.3.1.17), encoded by gva:HMPREF0424_0569.
- Succinyl-CoA + L-Homoserine => O-Succinyl-L-homoserine + CoA in the cytosol. Homoserine O-Succinyltransferase (EC 2.3.1.46), encoded by gva:HMPREF0424_0141.
- Acetyl-CoA + L-Homoserine => O-Acetyl-L-homoserine + CoA in the cytosol. Acetyl-CoA:L-homoserine O-acetyltransferase (EC 2.3.1.31), encoded by gva:HMPREF0424_0141.
- H2S + O-Acetyl-L-homoserine => Acetate + Homocysteine in the cytosol. O-Acetyl-L-Homoserine:Hydrogen Sulfide S-(3-Amino-3-Carboxypropyl)Transferase (EC 2.5.1.49, 4.2.99.10), encoded by gva:HMPREF0424_0640.
- Homocysteine + 5-Methyltetrahydrofolate <=> L-Methionine + Tetrahydrofolate in the cytosol. 5-Methyltetrahydrofolate:L-homocysteine S-methyltransferase (EC 2.1.1.13), encoded by daa:AKL17_2636.
- L-Methionine + H2O + ATP => Phosphate + PPi + S-Adenosyl-L-methionine + H+ in the cytosol. Methionine Adenosyltransferase (EC 2.5.1.6), encoded by gva:HMPREF0424_0913.
- DNA cytosine + S-Adenosyl-L-methionine <=> DNA 5-methylcytosine + S-Adenosyl-homocysteine + H+ in the cytosol. DNA (cytosine-5-)-methyltransferase (EC 2.1.1.37), encoded by dsw:QR90_05065 or sgq:SGLAD_v1c04160 or mbh:MMB_0688 or lfi:LFML04_2182.
- H2O + S-Adenosyl-homocysteine <=> S-Ribosylhomocysteine + Adenine in the cytosol. S-Adenosyl-L-homocysteine homocysteinylribohydrolase (EC 3.2.2.9), encoded by gva:HMPREF0424_0220.
- H2O + 5-Methylthioadenosine <=> 5-Methylthio-D-ribose + Adenine in the cytosol. 5'-methylthioadenosine nucleosidase (EC 3.2.2.16, 3.2.2.9), encoded by gva:HMPREF0424_0220.
- S-Ribosylhomocysteine => N-(3-Oxododecanoyl)homoserine lactone + Homocysteine in the cytosol. S-(5-deoxy-D-ribos-5-yl)-L-homocysteine homocysteine-lyase[(4S)-4,5-dihydroxypentan-2,3-dione-forming] (EC 4.4.1.21), encoded by gva:HMPREF0424_1054.
- Homocysteine + 5-Methyltetrahydropteroyltri-L-glutamate => L-Methionine + Tetrahydropteroyltri-L-glutamate in the cytosol. 5-Methyltetrahydropteroyltriglutamate---Homocysteine S-Methyltransferase (EC 2.1.1.14), encoded by gva:HMPREF0424_0934.
- Acetyl-CoA + L-Serine <=> CoA + O-Acetyl-L-serine in the cytosol. Serine Acetyltransferase (EC 2.3.1.30), encoded by gvh:HMPREF9231_0552 or mpl:Mpal_1220.
- H2S + O-Acetyl-L-serine => Acetate + L-Cysteine in the cytosol. Cysteine Synthase (EC 2.5.1.47, 2.5.1.65), encoded by pfla:Pflav_073950 or gvg:HMPREF0421_21031.
- 3-Mercaptolactate + NAD <=> NADH + H+ + Mercaptopyruvate in the cytosol. 3-Mercaptolactate:NAD+ oxidoreductase (EC 1.1.1.27), encoded by gvh:HMPREF9231_0845.
- Putrescine + S-Adenosylmethioninamine <=> 5-Methylthioadenosine + Spermidine + H+ in the cytosol. Putrescine Aminopropyltransferase (EC 2.5.1.16), encoded by dat:HRM2_06250.
- Spermine + H+ + 5-Methylthioadenosine <=> Spermidine + S-Adenosylmethioninamine in the cytosol. S-Adenosylmethioninamine:Spermidine 3-Aminopropyltransferase (EC 2.5.1.16, 2.5.1.22), encoded by dat:HRM2_06250.